NP_bin_1_pep (JianfengLiu1/Biohydrogen_GEMs_iMeta): Fatty acid synthesis
Organism: an organism or community that the file does not name
4 reactions and 4 genes.
The model file names no subsystems; reactions are grouped by the subsystem or pathway that their identifiers have in BiGG, VMH, KEGG or MetaCyc, so a group may be only a fragment of its pathway.

1. Fatty acid biosynthesis (n-C14:1)
   Dodecanoyl-ACP (n-C12:0ACP) + 2 H+ + Malonyl-[acyl-carrier protein] + NADPH → Acyl carrier protein + CO2 + H2O + NADP+ + Cis-tetradec-7-enoyl-[acyl-carrier protein] (n-C14:1)  (cytosol)
   Genes: (NP_bin_1_GM000381 and NP_bin_1_GM000950) or (NP_bin_1_GM000381 and NP_bin_1_GM000950 and NP_bin_1_GM001723)

2. B-ketoacyl synthetase (octadecanoate), EC 2.3.1.41
   Acetyl-CoA + 23 H+ + 8 Malonyl CoA + 16 NADPH → 8 CO2 + 9 CoA + 7 H2O + 16 NADP+ + Octadecanoate (n-C18:0)  (cytosol)
   Genes: NP_bin_1_GM000381 and NP_bin_1_GM001544 and NP_bin_1_GM001723

3. B-ketoacyl synthetase (n-C18:1)
   Acetyl-CoA + 22 H+ + 8 Malonyl CoA + 15 NADPH → 8 CO2 + 9 CoA + 7 H2O + 15 NADP+ + Octadecenoate (n-C18:1)  (cytosol)
   Genes: NP_bin_1_GM000381 and NP_bin_1_GM001544 and NP_bin_1_GM001723

4. B-ketoacyl synthetase (n-C16:1)
   Acetyl-CoA + 19 H+ + 7 Malonyl CoA + 13 NADPH → 7 CO2 + 8 CoA + 6 H2O + Hexadecenoate (n-C16:1) + 13 NADP+  (cytosol)
   Genes: NP_bin_1_GM000381 and NP_bin_1_GM001544 and NP_bin_1_GM001723

Genes: NP_bin_1_GM000381, NP_bin_1_GM000950, NP_bin_1_GM001723, NP_bin_1_GM001544